One subsystem of AGORA2 Escherichia coli MS 124 1, a genome-scale metabolic model of Escherichia coli MS 124 1, version 2.01: 3 reactions and 9 genes.

1. Superoxide Dismutase, EC 1.15.1.1
   2 H+ + 2 superoxide -> Hydrogen peroxide + O2  (cytosol)
   Genes: HMPREF9347_RS16875 or (HMPREF9347_RS17820 or WP_000007283.1) or HMPREF9347_RS17865 or WP_001297064.1 or WP_001296937.1

2. hydrogen peroxide reductase (thioredoxin), EC 1.11.1.7
   Hydrogen peroxide + Reduced thioredoxin -> 2 H2O + Oxidized thioredoxin  (cytosol)
   Genes: HMPREF9347_RS15665

3. Hydrogen-Peroxide:Hydrogen-Peroxide Oxidoreductase Ec:1.11.1.6
   2 Hydrogen peroxide -> 2 H2O + O2  (cytosol)
   Genes: (HMPREF9347_RS16685 or HMPREF9347_RS14290) or (HMPREF9347_RS14290 or HMPREF9347_RS16685)

Subsystem: ROS detoxification